Organism: Saccharomyces cerevisiae
Category: Metabolite Pathway / Metabolic

## Description
The biosynthesis of cardiolipin (CL) begins in the endoplasmic reticulum. Glycerone phosphate interacts with an NADPH resulting in the release of NADP and glycerol 3-phosphate. Glycerol 3-phosphate reacts with glycerol-3-phosphate O-acyltransferase resulting in the release of 1-acyl-sn-glycerol 3-phosphate (lysophosphatidic acid or LysoPA). The resulting compound reacts with an acyl-CoA via lysophosphatidate acyltransferase, resulting in the release of a phosphatidic acid (PA or 1,2-diacyl-sn-glycerol 3-phosphate). Phosphatidic acid is transported to the mitochondrial outer membrane. Once in, it gets transported into the mitochondrial inner membrane. The phosphatidic acid reacts with cytidine triphosphate through a phosphatidate cytidyltransferase resulting in the release of a CDP-diacylglycerol (CDP-DG). The resulting compound reacts with a glycerol 3-phosphate through a CDP-diacylglycerol-glycerol-3-phosphate 3-phosphatidyltransferase resulting in the release of cytidine monophosphate and phosphatidylglycerophosphate (PGP). PGP reacts with phosphatidylglycerophosphatase GEP4 resulting in the release of phosphatidylglycerol (PG). PG reacts with a CDP-DG through a cardiolipin synthase resulting in the release of CL and cytidine monophosphate. Cardiolipin remodelling begins with the removal of an acyl chain to form 1-monolysocardiolipin (1-MLCL) via the lipase Cld1p. This is followed by the enzyme Taz1p transferring an acyl chain from a phospholipid (e.g. phosphatidylcholine) to reform cardiolipin.

## Proteins
Glycerol-3-phosphate O-acyltransferase 2 (GPT2, P36148); Glycerol-3-phosphate O-acyltransferase 1 (SCT1, P32784); acyl-CoA:lyso-phospholipid acyltransferase (ALE1, Q08548); Probable 1-acyl-sn-glycerol-3-phosphate acyltransferase (SLC1, P33333); Lipase 4 (TGL4, P36165); Lysophosphatidic acid:oleoyl-CoA acyltransferase 1 (LOA1, Q06508); Lipase 5 (TGL5, Q12043); CDP-diacylglycerol--glycerol-3-phosphate 3-phosphatidyltransferase (PGS1, P25578); Phosphatidate cytidylyltransferase, mitochondrial (TAM41, P53230); Phosphatidylglycerophosphatase GEP4, mitochondrial (GEP4, P38812); Protein UPS1, mitochondrial (UPS1, Q05776); Mitochondrial distribution and morphology protein 34 (MDM34, P53083); Phosphatidate cytidylyltransferase (CDS1, P38221); Mitochondrial distribution and morphology protein 35 (MDM35, O60200); Maintenance of mitochondrial morphology protein 1 (MMM1, P41800); Mitochondrial distribution and morphology protein 10 (MDM10, P18409); Mitochondrial distribution and morphology protein 12 (MDM12, Q92328); Cardiolipin synthase (CMP-forming) (CRD1, Q07560); lipase Cldp1 (CENPK1137D_3078, N1P9W4); transacylase Taz1p (CENPK1137D_1833, N1NWI7)

## Metabolites
(2E)-Hexadecenoyl-CoA; 1-MLCL(0:0/10:0/10:0/20:1(13Z)); 1-palmitoylglycerol 3-phosphate; 2-MLCL(16:0/16:0/16:0/0:0); CDP-DG(10:0/10:0); CDP-DG(20:1(13Z)/22:1(9Z)); CL(10:0/10:0/20:1(13Z)/22:1(9Z)); Coenzyme A; Cytidine monophosphate; Cytidine triphosphate; Glycerol 3-phosphate; Glycerone phosphate; Hydrogen Ion; NADP; NADPH; PA(10:0/10:0); PG(10:0/10:0); PGP(10:0/10:0); Palmityl-CoA; Phosphate; Pyrophosphate; Water

## Reactions and transport
1. Hydrogen Ion + Glycerone phosphate + NADPH => NADP + Glycerol 3-phosphate
2. (2E)-Hexadecenoyl-CoA + Glycerol 3-phosphate => Coenzyme A + 1-palmitoylglycerol 3-phosphate; catalysed by Glycerol-3-phosphate O-acyltransferase (GPT2, SCT1)
3. Palmityl-CoA + 1-palmitoylglycerol 3-phosphate => Coenzyme A + PA(10:0/10:0); catalysed by oleoyl-CoA: lysophosphatidate acyltransferase (LOA1, ALE1, TGL4, SLC1, TGL5)
4. Transport: PA(10:0/10:0) [Mitochondrial Outer Membrane] => PA(10:0/10:0) [Inner Membrane]; transporter: Ups1/Mdm35p heterodimer (UPS1, MDM35)
5. Transport: PA(10:0/10:0) [Endoplasmic Reticulum] => PA(10:0/10:0) [Mitochondrial Outer Membrane]; transporter: ERMES COMPLEX (MMM1, MDM12, MDM10, MDM34)
6. Cytidine triphosphate + Hydrogen Ion + PA(10:0/10:0) => CDP-DG(10:0/10:0) + Pyrophosphate; catalysed by Phosphatidate cytidylyltransferase (CDS1, TAM41); EC 2.7.7.41
7. CDP-DG(10:0/10:0) + Glycerol 3-phosphate => Cytidine monophosphate + PGP(10:0/10:0) + Hydrogen Ion; catalysed by CDP-diacylglycerol--glycerol-3-phosphate 3-phosphatidyltransferase (PGS1); EC 2.7.8.5
8. PGP(10:0/10:0) + Water => PG(10:0/10:0) + Phosphate; catalysed by Phosphatidylglycerophosphatase GEP4, mitochondrial (GEP4); EC 3.1.3.27
9. PG(10:0/10:0) + CDP-DG(20:1(13Z)/22:1(9Z)) => Cytidine monophosphate + CL(10:0/10:0/20:1(13Z)/22:1(9Z)) + Hydrogen Ion; catalysed by Cardiolipin synthase (CMP-forming) (CRD1); EC 2.7.8.41
10. CL(10:0/10:0/20:1(13Z)/22:1(9Z)) => CL(10:0/10:0/20:1(13Z)/22:1(9Z)) (the change is not specified)
11. CL(10:0/10:0/20:1(13Z)/22:1(9Z)) => 1-MLCL(0:0/10:0/10:0/20:1(13Z)); catalysed by lipase Cldp1 (CENPK1137D_3078)
12. 1-MLCL(0:0/10:0/10:0/20:1(13Z)) => 2-MLCL(16:0/16:0/16:0/0:0)
13. 2-MLCL(16:0/16:0/16:0/0:0) => 2-MLCL(16:0/16:0/16:0/0:0) (the change is not specified)
14. 2-MLCL(16:0/16:0/16:0/0:0) => CL(10:0/10:0/20:1(13Z)/22:1(9Z)); catalysed by transacylase Taz1p (CENPK1137D_1833)

## References
PMID 8196651, PMID 7961476, PMID 15210723, PMID 7476212, PMID 8789261, PMID 9169874, PMID 11544256, PMID 8196765, PMID 24374639, PMID 7608137, PMID 1332308, PMID 8972579, PMID 8203164

Pathway: Cardiolipin Biosynthesis CL(10:0/10:0/20:1(13Z)/22:1(9Z)) (SMP0002853, PW003651)